Pathway: Homologous recombination - Rhizobium etli CFN 42
KEGG pathway ret03440
Organism: Rhizobium etli CFN 42 (Prokaryotes > Bacteria > Alphaproteobacteria > Rhizobium)
Projected from a reference pathway through KEGG orthologs, so not all of it need apply to this organism.
Class: Genetic Information Processing > Replication and repair

[Genes]
recJ (RHE_CH01879): single-stranded-DNA-specific exonuclease protein [K07462; EC 3.1.-.-]
ssb (RHE_CH02108): single-strand DNA binding protein [K03111]
recF (RHE_CH00141): DNA replication and repair protein [K03629]
recO (RHE_CH01394): DNA repair protein [K03584]
recR (RHE_CH00123): DNA recombination protein [K06187]
recA (RHE_CH02323): recombinase A protein [K03553]
polA (RHE_CH00151): DNA-directed DNA polymerase, DNA poyimerase I protein [K02335; EC 2.7.7.7]
ruvA (RHE_CH03481): holliday junction DNA helicase protein [K03550]
ruvB (RHE_CH03482): holliday junction DNA helicase protein [K03551; EC 5.6.2.4]
ruvC (RHE_CH03478): crossover junction endoribonuclease protein [K01159; EC 3.1.21.10]
recG (RHE_CH02093): ATP-dependent DNA helicase protein [K03655; EC 5.6.2.4]
dnaEch2 (RHE_CH04083): DNA polymerase III alpha subunit protein [K02337; EC 2.7.7.7]
dnaEch1 (RHE_CH01627): DNA polymerase III alpha subunit protein [K02337; EC 2.7.7.7]
dnaN (RHE_CH00318): DNA polymerase III, beta chain protein [K02338; EC 2.7.7.7]
dnaX (RHE_CH00126): DNA polymerase III, tau subunit protein [K02343; EC 2.7.7.7]
RHE_CH04118: putative DNA polymerase III, delta subunit protein [K02340; EC 2.7.7.7]
holB (RHE_CH02159): DNA polymerase III delta prime subunit protein [K02341; EC 2.7.7.7]
RHE_CH02833: probable DNA polymerase III, epsilon subunit protein [K02342; EC 2.7.7.7]
dnaQ (RHE_CH00005): DNA polymerase III, epsilon chain protein [K02342; EC 2.7.7.7]
RHE_PE00402: probable polymerase epsilon subunit protein [K02342; EC 2.7.7.7]
RHE_CH01457: putative DNA polymerase III, chi subunit protein [K02339; EC 2.7.7.7]
priA (RHE_CH03875): primosomal protein N` (replication factor Y) [K04066; EC 5.6.2.4]
